GCF_001421905 (apachecolab/GEM-Generation-Pipeline): Valine, leucine and isoleucine degradation
Organism: an organism or community that the file does not name
8 reactions and 16 genes.
The model file names no subsystems; reactions are grouped by the subsystem or pathway that their identifiers have in BiGG, VMH, KEGG or MetaCyc, so a group may be only a fragment of its pathway.

1. 3-hydroxyacyl-CoA dehydratase (3-hydroxyisobutyryl-CoA) (mitochondria), EC 4.2.1.17
   2-Methylprop-2-enoyl-CoA + H2O → (S)-3-Hydroxyisobutyryl-CoA  (cytosol)
   Genes: WP_019921254.1 or WP_056137862.1 or WP_056143335.1 or WP_056146869.1 or WP_056146936.1 or WP_056147194.1 or WP_056148588.1

2. 2 Methylprop 2 enoyl CoA  2 Methylbut 2 enoyl CoA, EC 4.2.1.17
   Trans-2-Methylbut-2-enoyl-CoA + H2O → (S)-3-Hydroxy-2-methylbutyryl-CoA  (cytosol)
   Genes: WP_019921254.1 or WP_056137862.1 or WP_056143335.1 or WP_056143351.1 or WP_056146869.1 or WP_056146936.1 or WP_056147194.1 or WP_056148588.1

3. 3 hydroxyacyl CoA dehydrogenase  2 Methylacetoacetyl CoA, EC 1.1.1.178, 1.1.1.35
   (S)-3-Hydroxy-2-methylbutyryl-CoA + NAD+ ⇌ 2-Methyl-3-acetoacetyl-CoA + H+ + NADH  (cytosol)
   Genes: WP_056139014.1 or WP_056142476.1 or WP_056146932.1

4. 2-Methylacetyl-CoA thiolase, EC 2.3.1.16, 2.3.1.9
   2-Methyl-3-acetoacetyl-CoA + CoA → Acetyl-CoA + Propanoyl-CoA  (cytosol)
   Genes: WP_056146934.1

5. Methylcrotonoyl-CoA carboxylase, EC 6.4.1.4
   3-Methylbut-2-enoyl-CoA + ATP + Bicarbonate → 3-Methylglutaconyl-CoA + ADP + H+ + Phosphate  (cytosol)
   Genes: WP_056142859.1 or (WP_056142845.1 and WP_056142859.1)

6. Methylglutaconyl-CoA hydratase, EC 4.2.1.18
   3-Methylglutaconyl-CoA + H2O ⇌ Hydroxymethylglutaryl CoA  (cytosol)
   Genes: WP_056142856.1

7. MCTC_1
   3-Methylbut-2-enoyl-CoA + ATP + Bicarbonate → 3-Methylglutaconyl-CoA + ADP + Phosphate + H+  (cytosol)
   Genes: WP_082488876.1

8. 2-oxoisovalerate dehydrogenase (acylating; 3-methyl-2-oxopentanoate), EC 1.2.1.25
   (S)-3-Methyl-2-oxopentanoate + CoA + NAD+ → 2-Methylbutanoyl-CoA + CO2 + NADH  (cytosol)

Genes: WP_019921254.1, WP_056137862.1, WP_056143335.1, WP_056146869.1, WP_056146936.1, WP_056147194.1, WP_056148588.1, WP_056143351.1, WP_056139014.1, WP_056142476.1, WP_056146932.1, WP_056146934.1, WP_056142859.1, WP_056142845.1, WP_082488876.1, WP_056142856.1